EMBL GEMs Lactobacillus rapi DSM 19907 JCM 15042: Amino acids and related molecules
Organism: Lactobacillus rapi DSM 19907 JCM 15042
15 reactions and 13 genes.
The model file names no subsystems; reactions are grouped by the subsystem or pathway that their identifiers have in BiGG, VMH, KEGG or MetaCyc, so a group may be only a fragment of its pathway.

reaction | equation | compartment | EC | gene rule | PMID
ACODA_1: Acetylornithine deacetylase | N2-Acetyl-L-ornithine + H2O -> Acetate + L Ornithine | cytosol | 3.5.1.14, 3.5.1.16 | - | -
ADPDA: N6 acetyl LL 2 6 diaminoheptanedioate amidohydrolase | H2O + N6 Acetyl LL 2 6 diaminopimelate <-> LL-2,6-Diaminoheptanedioate + Acetate | cytosol | - | WP_054747891.1 | -
ORNTAC_1: Ornithine transacetylase | N2-Acetyl-L-ornithine + L-Glutamate <-> N-Acetyl-L-glutamate + L Ornithine | cytosol | 2.3.1.35 | WP_056983252.1 | -
APATi: Tetrahydrodipicolinate acetyltransferase | Acetyl-CoA + H2O + 2,3,4,5-Tetrahydrodipicolinate -> CoA + N Acetyl L 2 amino 6 oxopimelate | cytosol | 2.3.1.-, 2.3.1.89 | WP_054747892.1 | -
APTA1i: Acetyl L L diaminopimelate aminotransferase | L-Glutamate + N Acetyl L 2 amino 6 oxopimelate -> 2-Oxoglutarate + N6 Acetyl LL 2 6 diaminopimelate | cytosol | - | WP_054747887.1 | -
IG3PS_1: Imidazole glycerol 3 phosphate synthase | L-Glutamine + 5-[(5-phospho-1-deoxyribulos-1-ylamino)methylideneamino]-1-(5-phosphoribosyl)imidazole-4-carboxamide -> 5-Amino-1-(5-Phospho-D-ribosyl)imidazole-4-carboxamide + D-erythro-1-(Imidazol-4-yl)glycerol 3-phosphate + L-Glutamate + 2 H+ | cytosol | 2.4.2.-, 4.1.3.-, 4.3.2. | WP_054748194.1 | -
IGPDH_1: Imidazoleglycerol phosphate dehydratase | D-erythro-1-(Imidazol-4-yl)glycerol 3-phosphate + H+ -> H2O + 3-(Imidazol-4-yl)-2-oxopropyl phosphate | cytosol | 4.2.1.19 | WP_054748187.1 | -
HSTPTr: Histidinol phosphate transaminase | L-Glutamate + 3-(Imidazol-4-yl)-2-oxopropyl phosphate -> 2-Oxoglutarate + H+ + L-Histidinol phosphate | cytosol | 2.6.1.9 | WP_054749006.1 or WP_056981039.1 | -
PRAMPC_1: Phosphoribosyl AMP cyclohydrolase | H+ + H2O + 1-(5-Phosphoribosyl)-AMP -> 1-(5-Phosphoribosyl)-5-[(5-phosphoribosylamino)methylideneamino]imidazole-4-carboxamide | cytosol | 3.5.4.19 | WP_082622107.1 | -
TRPAS1: Tryptophanase  L cysteine | L-Cysteine + H2O -> H+ + Hydrogen sulfide + Ammonium + Pyruvate | cytosol | 4.4.1.1, 4.4.1.28, 4.4.1.8 | WP_054748638.1 | -
UNK5: 2 keto 4 methylthiobutyrate transamination | L-Aspartate + 2-keto-4-methylthiobutyrate -> L-Methionine + Oxaloacetate | cytosol | - | WP_056983099.1 | -
METSR_R2: L methionine R oxide  H2O2 | Hydrogen peroxide + L-Methionine -> H2O + L methionine R oxide | cytosol | - | WP_054746648.1 | -
METSR_R1: L methionine R oxide reductase  trdrd | Reduced thioredoxin + L methionine R oxide -> H2O + L-Methionine + Oxidized thioredoxin | cytosol | - | WP_054746648.1 | -
METSR_S2: L methionine S oxide reductase  H2O2 | Hydrogen peroxide + L-Methionine -> H2O + L Methionine S oxide | cytosol | - | WP_056982730.1 | -
METSR_S1: L methionine S oxide reductase  trdrd | Reduced thioredoxin + L Methionine S oxide -> H2O + L-Methionine + Oxidized thioredoxin | cytosol | 1.8.4.13, 1.8.4.14 | WP_056982730.1 | -